AGORA2 Shigella flexneri 4343 70: Fatty acid oxidation
Organism: Shigella flexneri 4343 70
10 reactions and 7 genes.

- Acetyl-CoA + Butanoyl-CoA <-> 3-Oxohexanoyl-CoA + Coenzyme A in the cytosol. acetyl-CoA C-acyltransferase (butanoyl-CoA) (r) (EC 2.3.1.16), encoded by (SF434370_RS08975 or SF434370_RS03870) or (SF434370_RS06770 or SF434370_RS08975 or SF434370_RS03870).
- Acetyl-CoA + Hexanoyl-CoA (n-C6:0CoA) <-> 3-Oxooctanoyl-CoA + Coenzyme A in the cytosol. acetyl-CoA C-acyltransferase (hexanoyl-CoA) (r) (EC 2.3.1.16), encoded by SF434370_RS03870 or SF434370_RS08975.
- Acetyl-CoA + Octanoyl-CoA (n-C8:0CoA) <-> 3-Oxodecanoyl-CoA + Coenzyme A in the cytosol. acetyl-CoA C-acyltransferase (octanoyl-CoA) (r) (EC 2.3.1.16), encoded by SF434370_RS08975 or SF434370_RS03870.
- Acetyl-CoA + Decanoyl-CoA (n-C10:0CoA) <-> 3-Oxododecanoyl-CoA + Coenzyme A in the cytosol. acetyl-CoA C-acyltransferase (decanoyl-CoA) (r) (EC 2.3.1.16), encoded by SF434370_RS03870 or SF434370_RS08975.
- Acetyl-CoA + Dodecanoyl-CoA (n-C12:0CoA) <-> 3-Oxotetradecanoyl-CoA + Coenzyme A in the cytosol. acetyl-CoA C-acyltransferase (dodecanoyl-CoA) (r) (EC 2.3.1.16), encoded by SF434370_RS03870 or SF434370_RS08975.
- Acetyl-CoA + Tetradecanoyl-CoA (n-C14:0CoA) <-> 3-oxopalmitoyl-CoA(4-) + Coenzyme A in the cytosol. acetyl-CoA C-acyltransferase (tetradecanoyl-CoA) (r) (EC 2.3.1.16), encoded by SF434370_RS08975 or SF434370_RS03870.
- acyl carrier protein + Acetyl-CoA <-> Acetyl-ACP + Coenzyme A in the cytosol. Acetyl Coenzyme A Acp Transacylase (EC 2.3.1.38), encoded by SF434370_RS13245 and SF434370_RS13265.
- gamma-butyrobetainyl-CoA + Nicotinamide adenine dinucleotide <-> crotonobetainyl-CoA + proton + Nicotinamide adenine dinucleotide - reduced in the cytosol. Butyrobetainyl-CoA conversion to crotonobetainyl-CoA, no gene assigned.
- L-Carnitine + crotonobetainyl-CoA <-> L-Carnitinyl-CoA + crotonobetaine in the cytosol. crotonobetainyl-CoA: carnitine CoA transferase (EC 2.8.3.21), encoded by SF434370_RS18110.
- acyl carrier protein + Malonyl-CoA <-> Coenzyme A + Malonyl-[acyl-carrier protein] in the cytosol. Malonyl Coenzyme A-Acp Transacylase (EC 2.3.1.85), encoded by SF434370_RS13260.

Genes: SF434370_RS08975, SF434370_RS03870, SF434370_RS06770, SF434370_RS13245, SF434370_RS13265, SF434370_RS18110, SF434370_RS13260